Pathway: RNA degradation - Salmonella enterica subsp. enterica serovar Gallinarum/pullorum RKS5078
KEGG pathway sel03018
Organism: Salmonella enterica subsp. enterica serovar Gallinarum/pullorum RKS5078 (Prokaryotes > Bacteria > Enterobacteria > Salmonella)
The steps and any description are KEGG's general ones. This genome's genes are matched to them by orthology.
Class: Genetic Information Processing > Folding, sorting and degradation

[Genes]
  pfkA (SPUL_3602): 6-phosphofructokinase [K00850; EC 2.7.1.11]
  ppk (SPUL_0376): Polyphosphate kinase [K00937; EC 2.7.4.1]
  pnp (SPUL_3291): polynucleotide phosphorylase [K00962; EC 2.7.7.8]
  pcnB (SPUL_0200): poly(A) polymerase [K00970; EC 2.7.7.19]
  eno (SPUL_2954): Enolase [K01689; EC 4.2.1.11]
  rho (SPUL_3509): transcription termination factor [K03628]
  recQ (SPUL_3474): ATP-dependent DNA helicase [K03654; EC 5.6.2.4]
  hfq (SPUL_4351): host factor-I protein(HF-I) [K03666]
  rhlB (SPUL_3511): putative ATP-dependent RNA helicase [K03732; EC 5.6.2.7]
  dnaK (SPUL_0012): molecular chaperone DnaK [K04043]
  mopA (SPUL_4323): GroEL protein [K04077; EC 5.6.1.7]
  deaD (SPUL_3289): ATP-dependent RNA helicase (dead-box protein) [K05592; EC 5.6.2.7]
  rne (SPUL_0986): ribonuclease E [K08300; EC 3.1.26.12]
  SPUL_3014: putative (di)nucleoside polyphosphate hydrolase [K08311; EC 3.6.1.-]
  rhlE (SPUL_2156): putative ATP-dependent RNA helicase rhlE [K11927; EC 5.6.2.7]
  vacB (SPUL_4358): ribonuclease R (RNase R) [K12573; EC 3.1.13.1]
